. (ModelSEED/MicrobiomeNotebooks): Glycolysis / Gluconeogenesis
Organism: Olsenella uli DSM 7084
14 reactions and 19 genes.
The model file names no subsystems; reactions are grouped by the subsystem or pathway that their identifiers have in BiGG, VMH, KEGG or MetaCyc, so a group may be only a fragment of its pathway.

1. ATP:oxaloacetate carboxy-lyase (transphosphorylating;phosphoenolpyruvate-forming) (rxn00247_c0), EC 4.1.1.49
   ATP + Oxaloacetate -> ADP + CO2 + Phosphoenolpyruvate  (cytosol)
   Genes: JJBAFO_08925

2. ATP:pyruvate 2-O-phosphotransferase (rxn00148_c0), EC 2.7.1.40
   ADP + Phosphoenolpyruvate + H+ -> ATP + Pyruvate  (cytosol)
   Genes: JJBAFO_01215

3. (S)-Lactate:NAD+ oxidoreductase (rxn00499_c0), EC 1.1.1.27
   NAD + L-Lactate <-> NADH + Pyruvate + H+  (cytosol)
   Genes: JJBAFO_03755

4. 2-phospho-D-glycerate hydro-lyase (phosphoenolpyruvate-forming) (rxn00459_c0), EC 4.2.1.11
   2-Phospho-D-glycerate <-> H2O + Phosphoenolpyruvate  (cytosol)
   Genes: JJBAFO_02160

5. D-Glyceraldehyde-3-phosphate:NAD+ oxidoreductase(phosphorylating) (rxn00781_c0), EC 1.2.1.12, 1.2.1.59
   NAD + Phosphate + Glyceraldehyde3-phosphate <-> NADH + H+ + 1,3-Bisphospho-D-glycerate  (cytosol)
   Genes: JJBAFO_06635

6. ATP:3-phospho-D-glycerate 1-phosphotransferase (rxn01100_c0), EC 2.7.2.3
   ATP + 3-Phosphoglycerate <-> ADP + 1,3-Bisphospho-D-glycerate  (cytosol)
   Genes: JJBAFO_06640

7. D-glyceraldehyde-3-phosphate aldose-ketose-isomerase (rxn00747_c0), EC 5.3.1.1
   Glyceraldehyde3-phosphate <-> Glycerone-phosphate  (cytosol)
   Genes: JJBAFO_03435 or JJBAFO_06645

8. 2-Phospho-D-glycerate 2,3-phosphomutase (rxn01106_c0), EC 5.4.2.1, 5.4.2.11, 5.4.2.12
   2-Phospho-D-glycerate <-> 3-Phosphoglycerate  (cytosol)
   Genes: JJBAFO_02730 or JJBAFO_02730

9. Ethanol:NAD+ oxidoreductase (rxn00543_c0), EC 1.1.1.1, 1.1.1.71
   NAD + Ethanol <-> NADH + H+ + Acetaldehyde  (cytosol)
   Genes: JJBAFO_00415 or JJBAFO_00605 or JJBAFO_02355 or JJBAFO_06610 or JJBAFO_09035

10. Acetaldehyde:NAD+ oxidoreductase (rxn00506_c0), EC 1.2.1.3, 1.2.1.5
   H2O + NAD + Acetaldehyde -> NADH + Acetate + 2 H+  (cytosol)
   Genes: JJBAFO_02435

11. alpha-D-Glucose 1-phosphate 1,6-phosphomutase (rxn00704_c0), EC 5.4.2.2, 5.4.2.5
   D-glucose-6-phosphate -> Glucose-1-phosphate  (cytosol)
   Genes: JJBAFO_01065 or JJBAFO_03250

12. phosphoglucose mutase (rxn20583_c0), EC 5.4.2.2
   Glucose-1-phosphate <-> 6-O-phosphonato-alpha-D-glucopyranose  (cytosol)
   Genes: JJBAFO_01065 or JJBAFO_03250

13. ATP:alpha-D-glucose 6-phosphotransferase (rxn15249_c0), EC 2.7.1.1, 2.7.1.2
   ATP + ALPHA-D-GLUCOSE <-> ADP + H+ + 6-O-phosphonato-alpha-D-glucopyranose  (cytosol)
   Genes: JJBAFO_01295

14. D-glucose 1-epimerase (rxn01171_c0), EC 5.1.3.3
   D-Glucose <-> beta-D-Glucose  (cytosol)
   Genes: JJBAFO_05245